One subsystem of bin_41 (hariszaf/microbetag), a genome-scale metabolic model of an organism or community that the file does not name: 91 reactions and 53 genes.
The model file names no subsystems; reactions are grouped by the subsystem or pathway that their identifiers have in BiGG, VMH, KEGG or MetaCyc, so a group may be only a fragment of its pathway.

1. Adenylate kinase, EC 2.7.4.3
   AMP + ATP ⇌ 2 ADP  (cytosol)
   Genes: bin_41_peg_6729 or bin_41_peg_7889

2. Adentylate kinase (GTP), EC 2.7.4.10, 2.7.4.4
   AMP + GTP ⇌ ADP + GDP  (cytosol)
   Genes: bin_41_peg_6729 or bin_41_peg_6914 or bin_41_peg_7889

3. Adenylate cyclase, EC 4.6.1.1
   ATP → CAMP + Diphosphate  (cytosol)
   Genes: bin_41_peg_5113 or bin_41_peg_526

4. 3',5'-cyclic-nucleotide phosphodiesterase, EC 3.1.4.17, 3.1.4.53
   CAMP + H2O → AMP + H+  (cytosol)

5. ADPribose diphosphatase, EC 3.6.1.13
   ADPribose + H2O → AMP + 2 H+ + Alpha-D-Ribose 5-phosphate  (cytosol)
   Genes: bin_41_peg_6354

6. Ap4A synthetase, EC 2.7.7
   2 ATP + H+ → P1,P4-Bis(5'-adenosyl) tetraphosphate + Diphosphate  (cytosol)
   Genes: bin_41_peg_6929

7. Ap4A hydrolase, EC 3.6.1.41
   P1,P4-Bis(5'-adenosyl) tetraphosphate + H2O → 2 ADP + 2 H+  (cytosol)

8. ATP amine hydrolysis (spontaneous), EC 3.5.4.17, 3.5.4.18
   ATP + H2O + H+ → ITP + Ammonium  (cytosol)
   Genes: none (spontaneous)

9. Adentylate kinase (ITP)
   AMP + ITP ⇌ ADP + IDP  (cytosol)
   Genes: bin_41_peg_6729 or bin_41_peg_7889

10. Nucleoside triphosphate pyrophosphorylase (itp), EC 3.6.1.-, 3.6.1.8, 3.6.1.9
   H2O + ITP → H+ + IMP + Diphosphate  (cytosol)
   Genes: bin_41_peg_1067 or bin_41_peg_2356

11. Cytidylate kinase (CMP), EC 2.7.4.14, 2.7.4.25
   ATP + CMP ⇌ ADP + CDP  (cytosol)
   Genes: bin_41_peg_4650

12. Nucleoside-diphosphate kinase (ATP:CDP), EC 2.7.4.6
   ATP + CDP ⇌ ADP + CTP  (cytosol)
   Genes: bin_41_peg_2275

13. Nucleoside-triphosphatase (CTP), EC 3.6.1.15, 3.6.1.5
   CTP + H2O → CDP + H+ + Phosphate  (cytosol)
   Genes: bin_41_peg_6881

14. Pyruvate kinase(4), EC 2.7.1.40
   CDP + H+ + Phosphoenolpyruvate → CTP + Pyruvate  (cytosol)
   Genes: bin_41_peg_594

15. Nucleoside triphosphate pyrophosphorylase (ctp), EC 3.6.1.65, 3.6.1.8, 3.6.1.9
   CTP + H2O → CMP + H+ + Diphosphate  (cytosol)
   Genes: bin_41_peg_1067

16. Ribonucleoside-diphosphate reductase (CDP), EC 1.17.4.1
   CDP + Reduced thioredoxin → DCDP + H2O + Oxidized thioredoxin  (cytosol)
   Genes: (bin_41_peg_3272 and bin_41_peg_3273) or (bin_41_peg_3272 and bin_41_peg_3273 and bin_41_peg_6916)

17. Cytidylate kinase (dCMP), EC 2.7.4.13, 2.7.4.14, 2.7.4.25
   ATP + DCMP ⇌ ADP + DCDP  (cytosol)
   Genes: bin_41_peg_4650

18. Nucleoside-diphosphate kinase (ATP:dCDP), EC 2.7.4.6
   ATP + DCDP ⇌ ADP + DCTP  (cytosol)
   Genes: bin_41_peg_2275

19. Nucleoside triphosphate pyrophosphorylase (dctp), EC 3.6.1.12, 3.6.1.65, 3.6.1.9
   DCTP + H2O → DCMP + H+ + Diphosphate  (cytosol)
   Genes: bin_41_peg_1067

20. Deoxyadenosine deaminase, EC 3.5.4.4
   Deoxyadenosine + H2O + H+ → Deoxyinosine + Ammonium  (cytosol)
   Genes: bin_41_peg_5093

21. Purine-nucleoside phosphorylase (Deoxyinosine), EC 2.4.2.1, 2.4.2.4
   Deoxyinosine + Phosphate ⇌ 2-Deoxy-D-ribose 1-phosphate + Hypoxanthine  (cytosol)
   Genes: bin_41_peg_1867

22. Deoxyuridine phosphorylase, EC 2.4.2.1, 2.4.2.2, 2.4.2.3, 2.4.2.4
   Deoxyuridine + Phosphate ⇌ 2-Deoxy-D-ribose 1-phosphate + Uracil  (cytosol)
   Genes: bin_41_peg_1867 or bin_41_peg_7584

23. Purine-nucleoside phosphorylase (Deoxyadenosine), EC 2.4.2.1
   Deoxyadenosine + Phosphate ⇌ 2-Deoxy-D-ribose 1-phosphate + Adenine  (cytosol)
   Genes: bin_41_peg_1867

24. Purine-nucleoside phosphorylase (Deoxyguanosine), EC 2.4.2.1, 2.4.2.4
   Deoxyguanosine + Phosphate ⇌ 2-Deoxy-D-ribose 1-phosphate + Guanine  (cytosol)
   Genes: bin_41_peg_1867

25. Thymidine phosphorylase, EC 2.4.2.2, 2.4.2.4
   Phosphate + Thymidine ⇌ 2-Deoxy-D-ribose 1-phosphate + Thymine  (cytosol)
   Genes: bin_41_peg_7584

26. Guanine phosphoribosyltransferase, EC 2.4.2.22, 2.4.2.7, 2.4.2.8
   Guanine + 5-Phospho-alpha-D-ribose 1-diphosphate → GMP + Diphosphate  (cytosol)
   Genes: bin_41_peg_2123 or bin_41_peg_3403 or bin_41_peg_644

27. Guanylate kinase (GMP:ATP), EC 2.7.4.8
   ATP + GMP ⇌ ADP + GDP  (cytosol)
   Genes: bin_41_peg_6914

28. 5'-nucleotidase (GMP), EC 3.1.3.5
   GMP + H2O → Guanosine + Phosphate  (cytosol)
   Genes: bin_41_peg_3018

29. Purine-nucleoside phosphorylase (Guanosine), EC 2.4.2.1, 2.4.2.15
   Guanosine + Phosphate ⇌ Guanine + Alpha-D-Ribose 1-phosphate  (cytosol)
   Genes: bin_41_peg_1867

30. Purine-nucleoside phosphorylase (Adenosine), EC 2.4.2.1
   Adenosine + Phosphate ⇌ Adenine + Alpha-D-Ribose 1-phosphate  (cytosol)
   Genes: bin_41_peg_1867

31. Adenine deaminase, EC 3.5.4.2
   Adenine + H2O + H+ → Hypoxanthine + Ammonium  (cytosol)
   Genes: bin_41_peg_5093

32. Hypoxanthine dehydrogenase, EC 1.17.1.4
   H2O + Hypoxanthine + NAD+ → H+ + NADH + Xanthine  (cytosol)
   Genes: bin_41_peg_2418 or bin_41_peg_2419 or bin_41_peg_2420 or bin_41_peg_3026 or bin_41_peg_4421 or (bin_41_peg_2418 and bin_41_peg_3026)

33. Purine-nucleoside phosphorylase (Xanthosine), EC 2.4.2.-, 2.4.2.1
   Phosphate + Xanthosine ⇌ Alpha-D-Ribose 1-phosphate + Xanthine  (cytosol)
   Genes: bin_41_peg_1867

34. Purine-nucleoside phosphorylase (Inosine), EC 2.4.2.1, 2.4.2.15
   Inosine + Phosphate ⇌ Hypoxanthine + Alpha-D-Ribose 1-phosphate  (cytosol)
   Genes: bin_41_peg_1867

35. Hypoxanthine phosphoribosyltransferase (Hypoxanthine), EC 2.4.2.8
   Hypoxanthine + 5-Phospho-alpha-D-ribose 1-diphosphate → IMP + Diphosphate  (cytosol)
   Genes: bin_41_peg_2123 or bin_41_peg_644

36. Pyrimidine-nucleoside phosphorylase (uracil), EC 2.4.2.2, 2.4.2.3
   Phosphate + Uridine ⇌ Alpha-D-Ribose 1-phosphate + Uracil  (cytosol)
   Genes: bin_41_peg_7584

37. Uracil phosphoribosyltransferase, EC 2.4.2.9
   5-Phospho-alpha-D-ribose 1-diphosphate + Uracil → Diphosphate + UMP  (cytosol)
   Genes: bin_41_peg_1061

38. 5'-nucleotidase (UMP), EC 3.1.3.5
   H2O + UMP → Phosphate + Uridine  (cytosol)
   Genes: bin_41_peg_3018

39. Uridine kinase  ATPUridine, EC 2.7.1.213, 2.7.1.48
   ATP + Uridine → ADP + H+ + UMP  (cytosol)
   Genes: bin_41_peg_4617

40. UMP kinase, EC 2.7.4.14, 2.7.4.22, 2.7.4.4
   ATP + UMP ⇌ ADP + UDP  (cytosol)
   Genes: bin_41_peg_4650 or bin_41_peg_6157

41. Uridine kinase (GTP:Uridine), EC 2.7.1.48
   GTP + Uridine → GDP + H+ + UMP  (cytosol)
   Genes: bin_41_peg_4617

42. Xanthine dehydrogenase, EC 1.17.1.4
   H2O + NAD+ + Xanthine → H+ + NADH + Urate  (cytosol)
   Genes: bin_41_peg_2418 or bin_41_peg_3026 or (bin_41_peg_2418 and bin_41_peg_3026)

43. Xanthine phosphoribosyltransferase, EC 2.4.2.22, 2.4.2.8
   5-Phospho-alpha-D-ribose 1-diphosphate + Xanthine → Diphosphate + Xanthosine 5'-phosphate  (cytosol)
   Genes: bin_41_peg_644

44. Adenine phosphoribosyltransferase, EC 2.4.2.7, 2.4.2.8
   Adenine + 5-Phospho-alpha-D-ribose 1-diphosphate → AMP + Diphosphate  (cytosol)
   Genes: bin_41_peg_3403

45. Deoxycytidine deaminase, EC 3.5.4.5
   Deoxycytidine + H2O + H+ → Deoxyuridine + Ammonium  (cytosol)
   Genes: bin_41_peg_30

46. Deoxyuridine kinase (ATP:Deoxyuridine), EC 2.7.1.145, 2.7.1.21
   ATP + Deoxyuridine → ADP + DUMP + H+  (cytosol)
   Genes: bin_41_peg_4124

47. Uridylate kinase (dUMP), EC 2.7.4.13, 2.7.4.4, 2.7.4.9
   ATP + DUMP ⇌ ADP + DUDP  (cytosol)
   Genes: bin_41_peg_6157

48. Nucleoside-diphosphate kinase (ATP:dUDP), EC 2.7.4.6
   ATP + DUDP ⇌ ADP + DUTP  (cytosol)
   Genes: bin_41_peg_2275

49. Diguanylate cyclase
   2 GTP → Cyclic diguanosine monophosphate + 2 Diphosphate  (cytosol)
   Genes: bin_41_peg_1082 or bin_41_peg_3242 or bin_41_peg_3970 or bin_41_peg_4855 or bin_41_peg_5957 or bin_41_peg_905

50. GTP amine hydrolysis (spontaneous)
   GTP + H2O + H+ → Ammonium + XTP  (cytosol)
   Genes: none (spontaneous)

51. Nucleoside triphosphate pyrophosphorylase (xtp), EC 3.6.1.-, 3.6.1.66
   H2O + XTP → H+ + Diphosphate + Xanthosine 5'-phosphate  (cytosol)
   Genes: bin_41_peg_2356

52. Guanylate cyclase, EC 4.6.1.1, 4.6.1.2
   GTP → 3',5'-Cyclic GMP + Diphosphate  (cytosol)
   Genes: bin_41_peg_526 or bin_41_peg_6091 or bin_41_peg_63

53. 3',5'-cyclic-nucleotide phosphodiesterase, EC 3.1.4.17, 3.1.4.35
   3',5'-Cyclic GMP + H2O → GMP + H+  (cytosol)
   Genes: bin_41_peg_5442 or bin_41_peg_63

54. Linear diguanylate phosphodiesterase
   5-Phosphoguanylyl(3->5)guanosine + H2O → 2 GMP + H+  (cytosol)

55. Nucleoside-diphosphate kinase (ATP:GDP), EC 2.7.4.6
   ATP + GDP ⇌ ADP + GTP  (cytosol)
   Genes: bin_41_peg_2275

56. Nucleoside-diphosphate kinase (ATP:UDP), EC 2.7.4.6
   ATP + UDP ⇌ ADP + UTP  (cytosol)
   Genes: bin_41_peg_2275

57. Nucleoside triphosphate pyrophosphorylase (utp), EC 3.6.1.8, 3.6.1.9
   H2O + UTP → H+ + Diphosphate + UMP  (cytosol)
   Genes: bin_41_peg_1067 or bin_41_peg_3568

58. Nicotinate-nucleotide adenylyltransferase, EC 2.7.7.1, 2.7.7.18
   ATP + H+ + Nicotinate D-ribonucleotide ⇌ Deamino-NAD+ + Diphosphate  (cytosol)
   Genes: bin_41_peg_3341

59. 5'-nucleotidase (CMP), EC 3.1.3.5, 3.1.3.91
   CMP + H2O → Cytidine + Phosphate  (cytosol)
   Genes: bin_41_peg_3018

60. Cytidine deaminase, EC 3.5.4.5
   Cytidine + H2O + H+ → Ammonium + Uridine  (cytosol)
   Genes: bin_41_peg_30

61. ATP:cytidine 5'-phosphotransferase, EC 2.7.1.213, 2.7.1.48
   ATP + Cytidine → ADP + CMP + H+  (cytosol)
   Genes: bin_41_peg_4617

62. Cytidine kinase (GTP), EC 2.7.1.213, 2.7.1.48
   Cytidine + GTP → CMP + GDP + H+  (cytosol)
   Genes: bin_41_peg_4617

63. 5'-nucleotidase (AMP), EC 3.1.3.5
   AMP + H2O → Adenosine + Phosphate  (cytosol)
   Genes: bin_41_peg_3018

64. Adenosine deaminase, EC 3.5.4.4
   Adenosine + H2O + H+ → Inosine + Ammonium  (cytosol)
   Genes: bin_41_peg_5093

65. Inosine hydrolase, EC 3.2.2.1, 3.2.2.2, 3.2.2.8
   H2O + Inosine → Hypoxanthine + D-Ribose  (cytosol)
   Genes: bin_41_peg_3741 or bin_41_peg_997

66. Adenosine kinase, EC 2.7.1.20, 2.7.1.74
   Adenosine + ATP → ADP + AMP + H+  (cytosol)
   Genes: bin_41_peg_3533 or bin_41_peg_6729

67. Nucleoside-triphosphatase (GTP), EC 3.6.1.15, 3.6.1.5, 3.6.5.1, 3.6.5.2, 3.6.5.3, 3.6.5.4, 3.6.5.5, 3.6.5.6
   GTP + H2O → GDP + H+ + Phosphate  (cytosol)
   Genes: bin_41_peg_302 or bin_41_peg_6206 or bin_41_peg_979 or (bin_41_peg_2356 and bin_41_peg_6206 and bin_41_peg_6302)

68. Nucleoside triphosphate pyrophosphorylase (gtp), EC 3.6.1.-, 3.6.1.8, 3.6.1.9
   GTP + H2O → GMP + H+ + Diphosphate  (cytosol)
   Genes: bin_41_peg_1067

69. Nucleoside triphosphate pyrophosphorylase (atp), EC 3.6.1.8, 3.6.1.9
   ATP + H2O → AMP + H+ + Diphosphate  (cytosol)
   Genes: bin_41_peg_1067

70. Nucleoside triphosphate tripolyhydrolase
   GTP + H2O → Guanosine + Inorganic triphosphate  (cytosol)
   Genes: bin_41_peg_774

71. Pyruvate kinase(2), EC 2.7.1.40
   H+ + Phosphoenolpyruvate + UDP → Pyruvate + UTP  (cytosol)
   Genes: bin_41_peg_594

72. Pyruvate kinase(3), EC 2.7.1.40
   GDP + H+ + Phosphoenolpyruvate → GTP + Pyruvate  (cytosol)
   Genes: bin_41_peg_594

73. Ribonucleoside-diphosphate reductase (ADP), EC 1.17.4.1
   ADP + Reduced thioredoxin → DADP + H2O + Oxidized thioredoxin  (cytosol)
   Genes: (bin_41_peg_3272 and bin_41_peg_3273) or (bin_41_peg_3272 and bin_41_peg_3273 and bin_41_peg_6916)

74. Deoxyadenylate kinase, EC 2.7.4.11, 2.7.4.13, 2.7.4.3
   ATP + DAMP ⇌ ADP + DADP  (cytosol)
   Genes: bin_41_peg_6729 or bin_41_peg_7889

75. Nucleoside-diphosphate kinase (ATP:dADP), EC 2.7.4.6
   ATP + DADP ⇌ ADP + DATP  (cytosol)
   Genes: bin_41_peg_2275

76. DATP amine hydrolysis (spontaneous)
   DATP + H2O + H+ → DITP(4-) + Ammonium  (cytosol)
   Genes: none (spontaneous)

77. Nucleoside-triphosphatase (dITP)
   DITP(4-) + H2O → DIDP; 2'-deoxyinosine-5'-diphosphate(3-) + H+ + Phosphate  (cytosol)
   Genes: bin_41_peg_2356

78. Nucleoside triphosphate pyrophosphorylase (ditp), EC 3.6.1.-, 3.6.1.66
   DITP(4-) + H2O → DIMP C10H12N4O7P + H+ + Diphosphate  (cytosol)
   Genes: bin_41_peg_1067 or bin_41_peg_2356

79. 5'-nucleotidase (dIMP)
   DIMP C10H12N4O7P + H2O → Deoxyinosine + Phosphate  (cytosol)

80. Nucleoside triphosphate pyrophosphorylase (datp), EC 3.6.1.19, 3.6.1.9
   DATP + H2O → DAMP + H+ + Diphosphate  (cytosol)
   Genes: bin_41_peg_1067

81. Ribonucleoside-diphosphate reductase (GDP), EC 1.17.4.1
   GDP + Reduced thioredoxin → DGDP + H2O + Oxidized thioredoxin  (cytosol)
   Genes: (bin_41_peg_3272 and bin_41_peg_3273) or (bin_41_peg_3272 and bin_41_peg_3273 and bin_41_peg_6916)

82. Deoxyguanylate kinase (dGMP:ATP), EC 2.7.4.12, 2.7.4.13, 2.7.4.8
   ATP + DGMP ⇌ ADP + DGDP  (cytosol)
   Genes: bin_41_peg_6914

83. Nucleoside-diphosphate kinase (ATP:dGDP), EC 2.7.4.6
   ATP + DGDP ⇌ ADP + DGTP  (cytosol)
   Genes: bin_41_peg_2275

84. Nucleoside triphosphate pyrophosphorylase (dgtp), EC 3.6.1.-, 3.6.1.19, 3.6.1.9
   DGTP + H2O → DGMP + H+ + Diphosphate  (cytosol)
   Genes: bin_41_peg_1067

85. Nucleoside triphosphate tripolyhydrolase, EC 3.1.5.1
   DGTP + H2O → Deoxyguanosine + Inorganic triphosphate  (cytosol)
   Genes: bin_41_peg_774

86. Ribonucleoside-diphosphate reductase (UDP), EC 1.17.4.1
   Reduced thioredoxin + UDP → DUDP + H2O + Oxidized thioredoxin  (cytosol)
   Genes: (bin_41_peg_3272 and bin_41_peg_3273) or (bin_41_peg_3272 and bin_41_peg_3273 and bin_41_peg_6916)

87. Thymidine kinase (ATP:thymidine), EC 2.7.1.145, 2.7.1.21
   ATP + Thymidine → ADP + DTMP + H+  (cytosol)
   Genes: bin_41_peg_4124

88. DTMP kinase, EC 2.7.4.12, 2.7.4.13, 2.7.4.9
   ATP + DTMP ⇌ ADP + DTDP  (cytosol)
   Genes: bin_41_peg_298

89. Nucleoside-diphosphate kinase (ATP:dTDP), EC 2.7.4.6
   ATP + DTDP ⇌ ADP + DTTP  (cytosol)
   Genes: bin_41_peg_2275

90. Nucleoside triphosphate pyrophosphorylase (dttp), EC 3.6.1.19, 3.6.1.9
   DTTP + H2O → DTMP + H+ + Diphosphate  (cytosol)
   Genes: bin_41_peg_1067 or bin_41_peg_3568

91. Xanthosine hydrolase, EC 3.2.2.1
   H2O + Xanthosine → D-Ribose + Xanthine  (cytosol)
   Genes: bin_41_peg_3741

Subsystem: Nucleotide Salvage Pathway